Purine metabolism in Catabacter hongkongensis (metagenomic species pangenome msp_1397c)
Subsystem of Gut microbiome atlas model msp_1397c, a genome-scale metabolic model of Catabacter hongkongensis (metagenomic species pangenome msp_1397c). It holds 35 reactions.
The model file names no subsystems; reactions are grouped by the subsystem or pathway that their identifiers have in BiGG, VMH, KEGG or MetaCyc, so a group may be only a fragment of its pathway.

1. ATP phosphohydrolase (protein-secreting), EC 3.6.1.3, 3.6.1.5, 3.6.1.8, 3.6.1.15, 3.6.3.1, 3.6.3.2, 3.6.3.3, 3.6.3.4, 3.6.3.5, 3.6.3.6, 3.6.3.7, 3.6.3.8, 3.6.3.9, 3.6.3.10, 3.6.3.11, 3.6.3.12, 3.6.3.14, 3.6.3.15, 3.6.3.16, 3.6.3.17, 3.6.3.18, 3.6.3.19, 3.6.3.20, 3.6.3.21, 3.6.3.22, 3.6.3.23, 3.6.3.24, 3.6.3.25, 3.6.3.26, 3.6.3.27, 3.6.3.28, 3.6.3.29, 3.6.3.30, 3.6.3.31, 3.6.3.32, 3.6.3.33, 3.6.3.34, 3.6.3.35, 3.6.3.36, 3.6.3.37, 3.6.3.38, 3.6.3.39, 3.6.3.40, 3.6.3.41, 3.6.3.42, 3.6.3.43, 3.6.3.44, 3.6.3.46, 3.6.3.47, 3.6.3.48, 3.6.3.49, 3.6.3.50, 3.6.3.51, 3.6.3.52, 3.6.3.53, 3.6.4.1, 3.6.4.2, 3.6.4.3, 3.6.4.4, 3.6.4.5, 3.6.4.6, 3.6.4.7, 3.6.4.8, 3.6.4.9, 3.6.4.10, 3.6.4.11, 3.6.1.-
   H2O + ATP -> ADP + Phosphate + H+  (cytosol)

2. ATP:carbamate phosphotransferase, EC 2.7.2.2
   ATP + CO2 + NH3 <-> ADP + H+ + Carbamoylphosphate  (cytosol)

3. AMP phosphoribohydrolase, EC 3.2.2.4
   H2O + AMP <-> ribose-5-phosphate + Adenine  (cytosol)

4. Deoxyadenosine:orthophosphate ribosyltransferase, EC 2.4.2.1, 2.4.2.4
   Phosphate + H+ + Deoxyadenosine <-> Adenine + deoxyribose-1-phosphate  (cytosol)

5. Deoxyguanosine:orthophosphate ribosyltransferase, EC 2.4.2.1, 2.4.2.4
   Phosphate + H+ + Deoxyguanosine <-> Guanine + deoxyribose-1-phosphate  (cytosol)

6. guanosine:orthophosphate ribosyltransferase, EC 2.4.2.1, 2.4.2.15
   Phosphate + H+ + Guanosine <-> Guanine + Ribose 1-phosphate  (cytosol)

7. Adenosine 5'-monophosphate phosphohydrolase, EC 3.1.3.5, 3.1.3.5
   H2O + AMP -> Phosphate + H+ + Adenosine  (cytosol)

8. Guanosine 5'-triphosphate pyrophosphohydrolase, EC 3.6.1.8, 3.6.1.19
   H2O + GTP -> PPi + GMP  (cytosol)

9. ATP:(d)GMP phosphotransferase, EC 2.7.4.8
   ATP + GMP <-> ADP + GDP  (cytosol)

10. Guanosine 5'-monophosphate phosphohydrolase, EC 3.1.3.5, 3.1.3.5
   H2O + GMP -> Phosphate + H+ + Guanosine  (cytosol)

11. ATP:GTP 3'-pyrophosphotransferase, EC 2.7.6.5
   ATP + GTP -> AMP + Guanosine 5'-triphosphate,3'-diphosphate  (cytosol)

12. GTP:pyruvate O2-phosphotransferase, EC 2.7.1.40
   GDP + Phosphoenolpyruvate -> Pyruvate + GTP  (cytosol)

13. Inosine 5'-triphosphate pyrophosphohydrolase, EC 3.6.1.8, 3.6.1.19
   H2O + ITP -> PPi + IMP  (cytosol)

14. Inosine 5'-monophosphate phosphohydrolase, EC 3.1.3.5, 3.1.3.5
   H2O + IMP -> Phosphate + H+ + Inosine  (cytosol)

15. IMP:NAD+ oxidoreductase, EC 1.1.1.205
   H2O + NAD + IMP <-> NADH + H+ + XMP  (cytosol)

16. Xanthosine-5'-phosphate:L-glutamine amido-ligase (AMP-forming), EC 6.3.5.2
   H2O + ATP + L-Glutamine + XMP -> PPi + AMP + L-Glutamate + H+ + GMP  (cytosol)

17. Xanthosine 5'-phosphate phosphohydrolase, EC 3.1.3.5, 3.1.3.5
   H2O + XMP -> Phosphate + H+ + Xanthosine  (cytosol)

18. IMP:L-aspartate ligase (GDP-forming), EC 6.3.4.4
   GTP + L-Aspartate + IMP <-> Phosphate + GDP + 2 H+ + Adenylosuccinate  (cytosol)

19. ADPribose ribophosphohydrolase, EC 3.6.1.13
   H2O + ADPribose -> AMP + ribose-5-phosphate  (cytosol)

20. 5-Phosphoribosylamine:pyrophosphate phosphoribosyltransferase, EC 2.4.2.14
   H2O + L-Glutamine + PRPP -> PPi + L-Glutamate + 5-Phosphoribosylamine  (cytosol)

21. 5-Phospho-D-ribosylamine:glycine ligase (ADP-forming), EC 6.3.4.13
   ATP + Glycine + 5-Phosphoribosylamine -> ADP + Phosphate + H+ + GAR  (cytosol)

22. 10-Formyltetrahydrofolate:5'-phosphoribosylglycinamide, EC 2.1.2.2
   10-Formyltetrahydrofolate + GAR -> H+ + Tetrahydrofolate + N-Formyl-GAR  (cytosol)

23. 5'-Phosphoribosylformylglycinamide:L-glutamine amido-ligase, EC 6.3.5.3
   H2O + ATP + L-Glutamine + N-Formyl-GAR -> ADP + Phosphate + L-Glutamate + H+ + 5'-Phosphoribosylformylglycinamidine  (cytosol)

24. 2-(Formamido)-N1-(5-phosphoribosyl)acetamidine cyclo-ligase, EC 6.3.3.1
   ATP + 5'-Phosphoribosylformylglycinamidine <-> ADP + Phosphate + H+ + AIR  (cytosol)

25. IMP:pyrophosphate phosphoribosyltransferase, EC 2.4.2.8
   PRPP + HYXN -> PPi + IMP  (cytosol)

26. XTP pyrophosphohydrolase, EC 3.6.1.19
   H2O + XTP -> PPi + XMP  (cytosol)

27. 2'-Deoxyinosine-5'-triphosphate pyrophosphohydrolase, EC 3.6.1.19
   H2O + dITP -> PPi + dIMP  (cytosol)

28. 1-(5-Phosphoribosyl)-5-amino-4-carboxyimidazole:L-aspartate ligase, EC 6.3.2.6
   ATP + L-Aspartate + 5'-Phosphoribosyl-4-carboxy-5-aminoimidazole -> ADP + Phosphate + 2 H+ + SAICAR  (cytosol)

29. 5-carboxyamino-1-(5-phospho-D-ribosyl)imidazole carboxymutase, EC 5.4.99.18
   5'-Phosphoribosyl-4-carboxy-5-aminoimidazole -> H+ + 5-phosphoribosyl-5-carboxyaminoimidazole  (cytosol)

30. Ribonucleotide reductase: GDP, EC 1.17.4.1
   GDP + trdrd -> H2O + dGDP + trdox  (cytosol)

31. dATP:pyruvate O2-phosphotransferase, EC 2.7.1.40
   Phosphoenolpyruvate + dGDP -> Pyruvate + dGTP  (cytosol)

32. 2'-Deoxyguanosine 5'-triphosphate pyrophosphohydrolase, EC 3.6.1.19
   H2O + dGTP -> PPi + dGMP  (cytosol)

33. 2'-Deoxyguanosine 5'-monophosphate phosphohydrolase, EC 3.1.3.5, 3.1.3.5
   H2O + dGMP -> Phosphate + H+ + Deoxyguanosine  (cytosol)

34. dGTP triphosphohydrolase, EC 3.1.5.1
   H+ + Deoxyguanosine + Triphosphate -> H2O + dGTP  (cytosol)

35. Ribonucleotide reductase: GTP, EC 1.17.4.2
   GTP + trdrd -> H2O + dGTP + trdox  (cytosol)